Transport in an organism or community that the file does not name
Subsystem of gapfilled_cpd00017_c0 (C-CoMP-STC/GEM-mit1002), a genome-scale metabolic model of an organism or community that the file does not name. It holds 75 reactions and 88 genes.
The model file names no subsystems; reactions are grouped by the subsystem or pathway that their identifiers have in BiGG, VMH, KEGG or MetaCyc, so a group may be only a fragment of its pathway.

1. Transport of dicarboxylates, extracellular (rxn05561_c0), EC 2.A.56.-.-
   H+ [extracellular] + Fumarate [extracellular] <-> H+ [cytosol] + Fumarate [cytosol]
   Genes: 2342

2. hydrogenase (ubiquinone-8: 2 protons) (periplasm) (rxn08734_c0), EC 1.18.99.1
   2 H+ [cytosol] + H2 [cytosol] + Ubiquinone-8 [cytosol] -> 2 H+ [extracellular] + Ubiquinol-8 [cytosol]
   Genes: 3728 or 3503

3. Transport of succinate, extracellular (rxn05654_c0), EC 2.A.56.-.-
   Succinate [extracellular] + H+ [extracellular] <-> Succinate [cytosol] + H+ [cytosol]
   Genes: 2342

4. Lead (Pb+2) ABC transporter (rxn10344_c0)
   H2O [cytosol] + ATP [cytosol] + Pb [cytosol] -> ADP [cytosol] + Phosphate [cytosol] + H+ [cytosol] + Pb [extracellular]
   Genes: 275 or 318

5. phosphate ABC transporter permease protein (rxn11268_c0)
   PPi [cytosol] + H+ [cytosol] -> PPi [extracellular] + H+ [extracellular]
   Genes: 856

6. Na+/Proline-L symporter (rxn05221_c0)
   L-Proline [extracellular] + Na+ [extracellular] <-> L-Proline [cytosol] + Na+ [cytosol]
   Genes: 1236 or 1805

7. Cadmium-translocating P-type ATPase (rxn05516_c0), EC 3.6.3.3, 3.6.3.46, 3.A.3.-.-
   H2O [cytosol] + ATP [cytosol] + Cd2+ [cytosol] -> ADP [cytosol] + Phosphate [cytosol] + H+ [cytosol] + Cd2+ [extracellular]
   Genes: 275 or 318

8. cadminum transport out via antiport (rxn05517_c0)
   H+ [extracellular] + K+ [extracellular] + Cd2+ [cytosol] <-> H+ [cytosol] + K+ [cytosol] + Cd2+ [extracellular]
   Genes: 1975 or 290 or 3714 or 1974

9. Cob(1)alamin transport via ABC system (periplasm) (rxn08192_c0), EC 3.6.3.33
   H2O [cytosol] + ATP [cytosol] + Cbl [extracellular] -> ADP [cytosol] + Phosphate [cytosol] + H+ [cytosol] + Cbl [cytosol]
   Genes: 3039 or 1341

10. INSt2r (rxn05316_c0)
   H+ [extracellular] + Inosine [extracellular] <-> H+ [cytosol] + Inosine [cytosol]
   Genes: 1195

11. Na+/glutamate symport (rxn05298_c0)
   L-Glutamate [extracellular] + Na+ [extracellular] <-> L-Glutamate [cytosol] + Na+ [cytosol]
   Genes: 1479

12. GLUt2 (rxn05297_c0)
   L-Glutamate [extracellular] + H+ [extracellular] <-> L-Glutamate [cytosol] + H+ [cytosol]
   Genes: 1479 or 1634

13. Transport of cytidine, extracellular (rxn05198_c0)
   H+ [extracellular] + Cytidine [extracellular] <-> H+ [cytosol] + Cytidine [cytosol]
   Genes: 1195

14. calcium transport in/out via proton antiporter (rxn05514_c0), EC 2.A.19.-.-
   Ca2+ [cytosol] + H+ [extracellular] <-> Ca2+ [extracellular] + H+ [cytosol]
   Genes: 1329 or 813

15. NAD(P) transhydrogenase (periplasm) (rxn09295_c0), EC 1.6.1.1
   NADH [cytosol] + NADP [cytosol] + 2 H+ [extracellular] <-> NAD [cytosol] + NADPH [cytosol] + 2 H+ [cytosol]
   Genes: 3260 or 3788 or 3786 or 3787

16. Transport of thymidine, extracellular (rxn05200_c0)
   H+ [extracellular] + Thymidine [extracellular] <-> H+ [cytosol] + Thymidine [cytosol]
   Genes: 1195

17. transport of (r)-3-hydroxybutanoate [extraorganism-cytosol](passive) (rxn12405_c0)
   (R)-3-Hydroxybutanoate [extracellular] <-> (R)-3-Hydroxybutanoate [cytosol]
   Genes: 1398

18. Ammonia transport via diffusion (rxn05466_c0)
   NH3 [extracellular] <-> NH3 [cytosol]
   Genes: 400 or 1749

19. nickel transport via ABC system (rxn05174_c0), EC 3.6.3.24, 7.2.2.i
   H2O [cytosol] + ATP [cytosol] + Ni2+ [extracellular] -> ADP [cytosol] + Phosphate [cytosol] + H+ [cytosol] + Ni2+ [cytosol]
   Genes: 2834 or 2836

20. potassium irreversible transport via proton symporter (rxn05595_c0), EC 2.A.37.-.-
   H+ [extracellular] + K+ [extracellular] <-> H+ [cytosol] + K+ [cytosol]
   Genes: 16 or 15

21. phosphate-transporting ATPase (rxn05145_c0), EC 3.6.3.27, 3.A.1.7.-, 7.3.2.1
   H2O [cytosol] + ATP [cytosol] + Phosphate [extracellular] -> ADP [cytosol] + 2 Phosphate [cytosol] + H+ [cytosol]
   Genes: 732 or 852 or 854 or 1729 or 853

22. cytochrome oxidase bo3 (ubiquinol-8: 2.5 protons) (rxn10113_c0)
   0.5 O2 [cytosol] + 2.5 H+ [cytosol] + Ubiquinol-8 [cytosol] -> H2O [cytosol] + 2.5 H+ [extracellular] + Ubiquinone-8 [cytosol]
   Genes: 1865 or 3805 or 3808 or (794 and 795) or 3806 or 3807 or ((3727 or 3504) and (3728 or 3503))

23. Transport of deoxyadenosine, extracellular (rxn05317_c0)
   H+ [extracellular] + Deoxyadenosine [extracellular] <-> H+ [cytosol] + Deoxyadenosine [cytosol]
   Genes: 1195

24. Uridine permease (rxn05199_c0)
   H+ [extracellular] + Uridine [extracellular] <-> H+ [cytosol] + Uridine [cytosol]
   Genes: 1195

25. Hexadecanoate transport via proton symport (rxn10162_c0)
   H+ [extracellular] + Palmitate [extracellular] <-> H+ [cytosol] + Palmitate [cytosol]
   Genes: 3769

26. Transport of deoxycytidine, extracellular (rxn05205_c0)
   H+ [extracellular] + Deoxycytidine [extracellular] <-> H+ [cytosol] + Deoxycytidine [cytosol]
   Genes: 3387

27. L-carnitine outward transport (H+ antiport) (rxn08262_c0)
   H+ [extracellular] + Carnitine [extracellular] <-> H+ [cytosol] + Carnitine [cytosol]
   Genes: 73

28. D-xylose transport in via proton symport (rxn05671_c0)
   H+ [extracellular] + Xylose [extracellular] <-> H+ [cytosol] + Xylose [cytosol]
   Genes: 3723

29. Aspartate-H+ symport (rxn05217_c0)
   L-Aspartate [extracellular] + H+ [extracellular] <-> L-Aspartate [cytosol] + H+ [cytosol]
   Genes: 1479 or 1634

30. L-alanine transport in via proton symport (rxn05496_c0)
   L-Alanine [extracellular] + H+ [extracellular] <-> L-Alanine [cytosol] + H+ [cytosol]
   Genes: 1441

31. Alanine-Sodium symporter (rxn05215_c0)
   L-Alanine [extracellular] + Na+ [extracellular] <-> L-Alanine [cytosol] + Na+ [cytosol]
   Genes: 1441

32. Xanthine ion-coupled transport (rxn05202_c0), EC 2.A.40.-.-
   H+ [extracellular] + XAN [extracellular] <-> H+ [cytosol] + XAN [cytosol]
   Genes: 1524

33. allantoin transport in via proton symport (rxn05682_c0)
   H+ [extracellular] + Allantoin [extracellular] <-> H+ [cytosol] + Allantoin [cytosol]
   Genes: 3348

34. Heme transport via ABC system (rxn05148_c0)
   H2O [cytosol] + ATP [cytosol] + Heme [extracellular] -> ADP [cytosol] + Phosphate [cytosol] + Heme [cytosol] + H+ [cytosol]
   Genes: 939 or 937 or 938 or 936

35. D-alanine transport via proton symport (rxn05494_c0), EC 2.A.3.1.-
   H+ [extracellular] + D-Alanine [extracellular] <-> H+ [cytosol] + D-Alanine [cytosol]
   Genes: 1441

36. D-galactose transport in via proton symport (rxn05566_c0)
   H+ [extracellular] + Galactose [extracellular] <-> H+ [cytosol] + Galactose [cytosol]
   Genes: 3049

37. cytosine transport in via proton symport (rxn05527_c0)
   H+ [extracellular] + Cytosine [extracellular] <-> H+ [cytosol] + Cytosine [cytosol]
   Genes: 3348

38. glycine transport in via sodium symport (periplasm) (rxn08661_c0)
   Glycine [extracellular] + Na+ [extracellular] <-> Glycine [cytosol] + Na+ [cytosol]
   Genes: 2309

39. Thiamine transporter (rxn09657_c0)
   H+ [extracellular] + Thiamin [extracellular] <-> H+ [cytosol] + Thiamin [cytosol]
   Genes: 3348

40. acetoacetate transport via proton symport (rxn05484_c0)
   H+ [extracellular] + Acetoacetate [extracellular] <-> H+ [cytosol] + Acetoacetate [cytosol]
   Genes: 2470

41. Butyrate transport via proton symport, reversible (rxn05683_c0)
   H+ [extracellular] + Butyrate [extracellular] <-> H+ [cytosol] + Butyrate [cytosol]
   Genes: 2470

42. L-lactate reversible transport via proton symport (rxn05602_c0)
   H+ [extracellular] + L-Lactate [extracellular] <-> H+ [cytosol] + L-Lactate [cytosol]
   Genes: 2583

43. Inorganic phosphate transporter (rxn05312_c0), EC 2.A.20.-.-
   Phosphate [cytosol] + H+ [cytosol] -> Phosphate [extracellular] + H+ [extracellular]
   Genes: 856

44. ZN2t4 (rxn05315_c0)
   Zn2+ [cytosol] + H+ [extracellular] + K+ [extracellular] <-> Zn2+ [extracellular] + H+ [cytosol] + K+ [cytosol]
   Genes: 1975 or 290 or 3714 or 1974

45. sulfate-transporting ATPase (rxn05153_c0), EC 3.6.3.25
   H2O [cytosol] + ATP [cytosol] + Sulfate [extracellular] -> ADP [cytosol] + Phosphate [cytosol] + Sulfate [cytosol] + H+ [cytosol]
   Genes: 1842

46. sulfate transport in via proton symport (rxn05651_c0), EC 2.A.53.-.-
   Sulfate [extracellular] + H+ [extracellular] <-> Sulfate [cytosol] + H+ [cytosol]
   Genes: 678

47. Proton sodium antiport (rxn05209_c0)
   H+ [cytosol] + Na+ [extracellular] <-> H+ [extracellular] + Na+ [cytosol]
   Genes: 3048 or 2494 or ((72 or 3718 or 1947) and 522) or 522 or 504 or 1329 or 813 or 379

48. Nitrate reductase (Menaquinol-8) (periplasm) (rxn09003_c0)
   2 H+ [cytosol] + Nitrate [cytosol] + Menaquinol 8 [cytosol] <-> H2O [cytosol] + 2 H+ [extracellular] + Nitrite [cytosol] + Menaquinone 8 [cytosol]
   Genes: 681 or 679

49. Nitrate reductase cytochrome-c type (2 protons translocated) (rxn14427_c0)
   3 H+ [extracellular] + Nitrate [cytosol] + Cytochrome-C-red [cytosol] <-> H2O [cytosol] + Nitrite [cytosol] + Cytochrome-C-ox [cytosol]
   Genes: 680 or 681 or 679

50. Glycine betaine transport via proton symport, reversible (rxn05579_c0), EC 2.A.1.6.-
   H+ [extracellular] + BET [extracellular] <-> H+ [cytosol] + BET [cytosol]
   Genes: 73

51. Tetradecanoate transport via proton symport (rxn10163_c0)
   H+ [extracellular] + Myristic acid [extracellular] <-> H+ [cytosol] + Myristic acid [cytosol]
   Genes: 3769

52. manganese transport in via proton symport (rxn05618_c0), EC 2.A.55.-.-
   Mn2+ [extracellular] + H+ [extracellular] -> Mn2+ [cytosol] + H+ [cytosol]
   Genes: 3070

53. Guanosine ion-coupled transport (rxn05204_c0)
   H+ [extracellular] + Guanosine [extracellular] <-> H+ [cytosol] + Guanosine [cytosol]
   Genes: 1195

54. Nitrate reductase (Ubiquinol-8) (periplasm) (rxn09001_c0), EC 1.7.99.4
   2 H+ [cytosol] + Nitrate [cytosol] + Ubiquinol-8 [cytosol] -> H2O [cytosol] + 2 H+ [extracellular] + Nitrite [cytosol] + Ubiquinone-8 [cytosol]
   Genes: 681

55. Mercury (Hg+2) ABC transporter (periplasm) (rxn08715_c0)
   H2O [cytosol] + ATP [cytosol] + Hg2+ [cytosol] -> ADP [cytosol] + Phosphate [cytosol] + H+ [cytosol] + Hg2+ [extracellular]
   Genes: 275 or 318

56. D-glucose transport via PEP:Pyr PTS (rxn05226_c0)
   D-Glucose [extracellular] + Phosphoenolpyruvate [cytosol] <-> Pyruvate [cytosol] + D-glucose-6-phosphate [cytosol]
   Genes: 803

57. phosphate transport in/out via three Na+ symporter (rxn05313_c0), EC 2.A.58.-.-
   Phosphate [extracellular] + 3 Na+ [extracellular] <-> Phosphate [cytosol] + 3 Na+ [cytosol]
   Genes: 3406 or 3165

58. cytochrome oxidase bd (menaquinol-8: 2 protons) (periplasm) (rxn08287_c0)
   0.5 O2 [cytosol] + 2 H+ [cytosol] + Menaquinol 8 [cytosol] -> H2O [cytosol] + 2 H+ [extracellular] + Menaquinone 8 [cytosol]
   Genes: 3728 or 3503 or 795 or 3808 or 3806 or 794 or 3727 or 3504 or 1865 or 3805 or 3807

59. cytochrome-c oxidase (H+/e- = 2) (rxn10043_c0), EC 1.9.3.1
   0.5 O2 [cytosol] + 6 H+ [cytosol] + 2 Cytochrome c2+ [cytosol] -> H2O [cytosol] + 4 H+ [extracellular] + 2 Cytochrome c3+ [cytosol]
   Genes: (4028 or 3913) and (4027 or 3914) and (3911 or 4028)

60. Vitamin ABC transport (rxn05187_c0)
   H2O [cytosol] + ATP [cytosol] + Vitamin B12 [extracellular] -> ADP [cytosol] + Phosphate [cytosol] + H+ [cytosol] + Vitamin B12 [cytosol]
   Genes: 3039 or 1341

61. choline transport via proton symport (periplasm) (rxn08213_c0)
   H+ [extracellular] + Choline [extracellular] <-> H+ [cytosol] + Choline [cytosol]
   Genes: 73 or 3219

62. Uracil permease (rxn05197_c0), EC 2.A.40.-.-
   H+ [extracellular] + Uracil [extracellular] <-> H+ [cytosol] + Uracil [cytosol]
   Genes: 3348

63. Octadecanoate transport via proton symport (rxn10161_c0)
   H+ [extracellular] + ocdca [extracellular] <-> H+ [cytosol] + ocdca [cytosol]
   Genes: 3769

64. Potassium uptake (rxn05206_c0), EC 1.A.1.-.-
   K+ [extracellular] <-> K+ [cytosol]
   Genes: 1534 or 3234 or 2407 or 1692 or 3632

65. adenine transport in via proton symport (rxn05491_c0)
   H+ [extracellular] + Adenine [extracellular] <-> H+ [cytosol] + Adenine [cytosol]
   Genes: 1195

66. Adenosylcobalamin transport via ABC system (periplasm) (rxn08070_c0), EC 3.6.3.33
   H2O [cytosol] + ATP [cytosol] + Calomide [extracellular] -> ADP [cytosol] + Phosphate [cytosol] + H+ [cytosol] + Calomide [cytosol]
   Genes: 1341 or 3039

67. H2Ot5 (rxn05319_c0)
   H2O [cytosol] -> H2O [extracellular]

68. Mg2+-importing ATPase (rxn08924_c0), EC 3.6.3.2, 7.2.2.m
   H2O [cytosol] + ATP [cytosol] + Mg [extracellular] -> ADP [cytosol] + Phosphate [cytosol] + H+ [cytosol] + Mg [cytosol]

69. ATP phosphohydrolase (ferric-ion-transporting) (rxn05195_c0), EC 3.6.3.30, 7.2.2.e
   H2O [cytosol] + ATP [cytosol] + fe3 [extracellular] -> ADP [cytosol] + Phosphate [cytosol] + H+ [cytosol] + fe3 [cytosol]

70. O2 transport via diffusion (rxn05468_c0)
   O2 [extracellular] <-> O2 [cytosol]

71. Methanol diffusion (rxn10570_c0)
   Methanol [extracellular] <-> Methanol [cytosol]

72. CO2 transporter via diffusion (rxn05467_c0)
   CO2 [extracellular] <-> CO2 [cytosol]

73. L-valine:proton antiport (rxn44043_c0)
   H+ [extracellular] + L-Valine [cytosol] -> H+ [cytosol] + L-Valine [extracellular]

74. Copper transport via ABC system (rxn10481_c0)
   H2O [cytosol] + ATP [cytosol] + Cu2+ [extracellular] -> ADP [cytosol] + Phosphate [cytosol] + Cu2+ [cytosol] + H+ [cytosol]
   Genes: 2054 or 275 or 318

75. Copper-transporting ATPase (rxn05528_c0), EC 3.6.3.-, 3.6.3.4, 3.A.3.-.-
   H2O [cytosol] + ATP [cytosol] + Cu2+ [cytosol] -> ADP [cytosol] + Phosphate [cytosol] + Cu2+ [extracellular] + H+ [cytosol]
   Genes: 2054 or 275 or 318